C4 photosynthetic carbon assimilation cycle, NAD-ME type in Escherichia albertii
Subsystem of Escherichia_albertii_Metacyc (JunGeng/Microbiota-D3), a genome-scale metabolic model of Escherichia albertii. It holds 5 reactions and 6 genes.

1. alanine aminotransferase;alanine:2-oxoglutarate aminotransferase;alanine transaminase;glutamatemdashpyruvate aminotransferase;L-alanine:2-oxoglutarate aminotransferase, EC 2.6.1.2
   2-oxoglutarate + L-alanine <-> L-glutamate + pyruvate  (system)
   Genes: WP_000074522.1 or WP_044708859.1

2. aspartate aminotransferase;aspartate transaminase, EC 2.6.1.1
   2-oxoglutarate + L-aspartate <-> L-glutamate + oxaloacetate  (system)
   Genes: aspC

3. malate dehydrogenase;malate dehydrogenase (NAD-linked);malate dehydrogenase (NAD), EC 1.1.1.37
   (S)-malate + NAD+ <-> NADH + oxaloacetate + H+  (system)
   Genes: mdh

4. malic enzyme (NAD);malate dehydrogenase;malate dehydrogenase, NAD-requiring;NAD+-dependent malate dehydrogenase, EC 1.1.1.38
   (S)-malate + NAD+ -> CO2 + NADH + pyruvate  (system)
   Genes: maeA

5. phosphoenolpyruvate carboxylase, EC 4.1.1.31
   hydrogencarbonate + phosphoenolpyruvate -> oxaloacetate + phosphate  (system)
   Genes: ppc

Genes: WP_000074522.1, WP_044708859.1, aspC, maeA, ppc, mdh